One subsystem of 355276.3 (emmamglass/PATHGENN), a genome-scale metabolic model of Leptospira borgpetersenii serovar Hardjo-bovis str. L550: 8 reactions and 8 genes.
The model file names no subsystems; reactions are grouped by the subsystem or pathway that their identifiers have in BiGG, VMH, KEGG or MetaCyc, so a group may be only a fragment of its pathway.
Gene identifiers with a prefix, such as lbj:LBJ_0526, appear to be sequence matches in KEGG and can belong to other species.

reaction | equation | compartment | EC | gene rule | PMID
Hydroxyethylthiazole Kinase | 4-Methyl-5--2-hydroxyethyl-thiazole + ATP <=> 4-Methyl-5--2-phosphoethyl-thiazole + ADP + H+ | cytosol | 2.7.1.50 | lbj:LBJ_0526 | -
Tmp-Ppase | H+ + 4-Methyl-5--2-phosphoethyl-thiazole + 4-Amino-2-methyl-5-diphosphomethylpyrimidine <=> PPi + Thiamine phosphate | cytosol | 2.5.1.3 | lbj:LBJ_1526 | -
ATP:thiamin-phosphate phosphotransferase | Thiamine phosphate + ATP => TPP + ADP | cytosol | 2.7.4.16 | lbl:LBL_0395 | -
Thiamin Diphosphate Phosphohydrolase | H2O + TPP <=> Phosphate + H+ + Thiamine phosphate | cytosol | 3.6.1.15 | lbl:LBL_2810 or psuu:Psuf_007680 or lbl:LBL_2964 | -
Rxnqt-4191.D | H2O + Thiamine phosphate => Thiamin + Phosphate + H+ | cytosol | 3.1.3.-, 3.1.3.100, 3.1.3.2 | lbl:LBL_2810 or psuu:Psuf_007680 or lbl:LBL_2964 | -
Hydroxymethylpyrimidine Kinase (Phosphorylating) | Toxopyrimidine + ATP <=> ADP + H+ + 4-Amino-5-phosphomethyl-2-methylpyrimidine | cytosol | 2.7.1.49 | lbj:LBJ_0114 | -
Hydroxymethylpyrimidine Phosphokinase | 4-Amino-5-phosphomethyl-2-methylpyrimidine + ATP <=> 4-Amino-2-methyl-5-diphosphomethylpyrimidine + ADP | cytosol | 2.7.4.7 | lbj:LBJ_0114 | -
1-Deoxy-D-Xylulose-5-Phosphate Synthase | Pyruvate + H+ + Glyceraldehyde3-phosphate => CO2 + 1-deoxy-D-xylulose5-phosphate | cytosol | 2.2.1.7 | lbj:LBJ_0917 | -

Genes: lbl:LBL_0395, lbl:LBL_2810, psuu:Psuf_007680, lbl:LBL_2964, lbj:LBJ_0526, lbj:LBJ_0114, lbj:LBJ_1526, lbj:LBJ_0917

Subsystem: Thiamine metabolism